A KEGG organism pathway
Organism: Mucilaginibacter sp. PAMC 26640 (Prokaryotes > Bacteria > Bacteroidota > Mucilaginibacter)
The steps and any description are KEGG's general ones. This genome's genes are matched to them by orthology.

Reactions:
Daidzin => Daidzein. Daidzin + H2O <=> Daidzein + beta-D-Glucose (R13051, EC 3.2.1.21). Catalysed by beta-glucosidase: A0256_04180, A0256_20270, A0256_21150, A0256_21545; beta-glucosidase: A0256_15810.
Genistin => Genistein. Genistin + H2O <=> Genistein + beta-D-Glucose (R13052, EC 3.2.1.21). Catalysed by beta-glucosidase: A0256_04180, A0256_20270, A0256_21150, A0256_21545; beta-glucosidase: A0256_15810.
Rutin => Isoquercitrin. Rutin + H2O <=> Isoquercitrin + beta-L-Rhamnose (R13063, EC 3.2.1.40). Catalysed by alpha-L-rhamnosidase: A0256_04915, A0256_12700, A0256_20485.
Isoquercitrin => Quercetin. Isoquercitrin + H2O <=> Quercetin + beta-D-Glucose (R13065, EC 3.2.1.21). Catalysed by beta-glucosidase: A0256_04180, A0256_20270, A0256_21150, A0256_21545; beta-glucosidase: A0256_15810.
Naringin => Naringenin 7-O-beta-D-glucoside. Naringin + H2O <=> Naringenin 7-O-beta-D-glucoside + beta-L-Rhamnose (R13064, EC 3.2.1.40). Catalysed by alpha-L-rhamnosidase: A0256_04915, A0256_12700, A0256_20485.
Naringenin 7-O-beta-D-glucoside => Naringenin. Naringenin 7-O-beta-D-glucoside + H2O <=> Naringenin + beta-D-Glucose (R13081, EC 3.2.1.21). Catalysed by beta-glucosidase: A0256_04180, A0256_20270, A0256_21150, A0256_21545; beta-glucosidase: A0256_15810.

Name of this pathway: Degradation of flavonoids - Mucilaginibacter sp. PAMC 26640
KEGG pathway mup00946
Class: Metabolism > Biosynthesis of other secondary metabolites

Flavonoids are polyphenolic compounds with the C6-C3-C6 skeleton structure. Natural flavonoids, including their O-glycoside and C-glycoside forms, are synthesized as plant secondary metabolites and thus ubiquitously found in foods of plant origin. Because of the potential health benefits of dietary flavonoids, there has been much interest in characterizing the involvement of gut microbiome and identifying key metabolites and their interactions. For example, equol metabolized from soy products is known to have estrogenic activity.
